Organism: Escherichia coli O157:H7 str. Sakai
Category: Metabolite Pathway / Metabolic
Propagated by homology from SMP0001911

Description:
Menaquinol biosynthesis starts with chorismate being metabolized into isochorismate through a isochorismate synthase. Isochorismate then interacts with 2-oxoglutare and a hydrogen ion through a 2-succinyl-5-enolpyruvyl-6-hydroxy-3-cyclohexene-1-carboxylate synthase resulting in the release of a carbon dioxide and a 2-succinyl-5-enolpyruvyl-6-hydroxy-3-cyclohexene-1-carboxylate. The latter compound then interacts with (1R,6R)-2-succinyl-6-hydroxy-2,4-cyclohexadiene-1-carboxylate synthase resulting in the release of a pyruvate and a (1R,6R)-6-hydroxy-2-succinylcyclohexa-2,4-diene-1-carboxylate. This compound is the dehydrated through a o-succinylbenzoate synthase resulting in the release of a water molecule and a 2-succinylbenzoate. This compound then interacts with a coenzyme A and an ATP through a o-succinylbenzoate CoA ligase resulting in the release of a diphosphate, a AMP and a succinylbenzoyl-CoA. The latter compound interacts with a hydrogen ion through a 1,4-dihydroxy-2-naphthoyl-CoA synthase resulting in the release of a water molecule or a 1,4-dihydroxy-2-naphthoyl-CoA. This compound then interacts with water through a 1,4-dihydroxy-2-naphthoyl-CoA thioesterase resulting in the release of a coenzyme A, a hydrogen ion and a 1,4-dihydroxy-2-naphthoate. The 1,4-dihydroxy-2-naphthoate can interact with either farnesylfarnesylgeranyl-PP or octaprenyl diphosphate and a hydrogen ion through a 1,4-dihydroxy-2-naphthoate octaprenyltransferase resulting in a release of a carbon dioxide, a pyrophosphate and a demethylmenaquinol-8. This compound then interacts with SAM through a bifunctional 2-octaprenyl-6-methoxy-1,4-benzoquinone methylase and S-adenosylmethionine:2-DMK methyltransferase resulting in a hydrogen ion, a s-adenosyl-L-homocysteine and a menaquinol.

References:
PMID 2536681, PMID 8655506, PMID 9795253, PMID 2666397, PMID 8764478, PMID 9205837, PMID 18284213, PMID 9278503, PMID 8335646, PMID 10194342, PMID 8626063, PMID 1629162, PMID 16738553, PMID 9573170, PMID 8346018, PMID 9045837, PMID 1379743

Pathway: Menaquinol Biosythesis (SMP0473564)